2702.513 (emmamglass/bacterialvaginosis_interactions): Fructose and mannose metabolism
Organism: Gardnerella vaginalis
3 reactions and 3 genes.
The model file names no subsystems; reactions are grouped by the subsystem or pathway that their identifiers have in BiGG, VMH, KEGG or MetaCyc, so a group may be only a fragment of its pathway.
Gene identifiers with a prefix, such as actz:CWT12_07370, appear to be sequence matches in KEGG and can belong to other species.

1. D-Mannose 6-phosphate 1,6-phosphomutase, EC 5.4.2.8
   D-Mannose1-phosphate <-> D-mannose-6-phosphate  (cytosol)
   Genes: actz:CWT12_07370

2. ATP:D-fructose 6-phosphotransferase, EC 2.7.1.1, 2.7.1.4
   ATP + D-Fructose <-> ADP + H+ + 6-O-phosphonato-beta-D-fructofuranose  (cytosol)
   Genes: gva:HMPREF0424_0462

3. Protein-N(pai)-phosphohistidine:sugar N(pai)-phosphotransferase, EC 2.7.1.69
   D-Mannitol + Protein N-pros-phosphohistidine <-> 1-O-phosphonato-D-mannitol + Protein histidine  (cytosol)
   Genes: dat:HRM2_08670